One subsystem of Lactobacillus plantarum strain FlyG9.2.5 (Tjmoutinho/Lactobacillus), a genome-scale metabolic model of Lactiplantibacillus plantarum: 11 reactions and 8 genes.
The model file names no subsystems; reactions are grouped by the subsystem or pathway that their identifiers have in BiGG, VMH, KEGG or MetaCyc, so a group may be only a fragment of its pathway.

- NADP + 5-Methyltetrahydrofolate ⇌ NADPH + H+ + 5-10-Methylenetetrahydrofolate in the cytosol. 5-methyltetrahydrofolate:NADP+ oxidoreductase (EC 1.5.1.20), encoded by 1590_._611_._peg_._628.
- NADP + 5-10-Methylenetetrahydrofolate ⇌ NADPH + 5-10-Methenyltetrahydrofolate in the cytosol. 5,10-methylenetetrahydrofolate:NADP+ oxidoreductase (EC 1.5.1.5), encoded by 1590_._611_._peg_._1685 and 1590_._611_._peg_._1685.
- H2O + 5-10-Methenyltetrahydrofolate ⇌ H+ + 10-Formyltetrahydrofolate in the cytosol. 5,10-Methenyltetrahydrofolate 5-hydrolase(decyclizing) (EC 3.5.4.9), encoded by 1590_._611_._peg_._133 or (1590_._611_._peg_._1685 and 1590_._611_._peg_._1685).
- ATP + Formate + Tetrahydrofolate ⇌ ADP + Phosphate + 10-Formyltetrahydrofolate in the cytosol. Formate:tetrahydrofolate ligase (ADP-forming) (EC 6.3.4.3), encoded by 1590_._611_._peg_._133.
- 2 H+ + Tetrahydrofolate + N-Formyl-GAR ⇌ H2O + 5-10-Methenyltetrahydrofolate + GAR in the cytosol. rxn03005 (EC 2.1.2.2), encoded by 1590_._611_._peg_._2768.
- H2O + 5-10-Methenyltetrahydrofolate ⇌ H+ + 5-Formyltetrahydrofolate in the cytosol. S-Aminomethyldihydrolipoylprotein:(6S)-tetrahydrofolate aminomethyltransferase (ammonia-forming) (EC 2.1.2.10), encoded by 1590_._611_._peg_._2768.
- L-Glutamate + 5-Formyltetrahydrofolate ⇌ H+ + Tetrahydrofolate + N-Formyl-L-glutamate in the cytosol. 5-Formyltetrahydrofolate:L-glutamate N-formiminotransferase (EC 2.1.2.5), encoded by 1590_._611_._peg_._1667 or 1590_._611_._peg_._1668.
- NADP + Tetrahydrofolate ⇌ NADPH + H+ + Dihydrofolate in the cytosol. 5,6,7,8-Tetrahydrofolate:NADP+ oxidoreductase (EC 1.5.1.3), encoded by 1590_._611_._peg_._217.
- NADP + Dihydrofolate ⇌ NADPH + H+ + Folate in the cytosol. Dihydrofolate:NADP+ oxidoreductase (EC 1.5.1.3), encoded by 1590_._611_._peg_._217.
- ATP + 5-Formyltetrahydrofolate → ADP + Phosphate + 5-10-Methenyltetrahydrofolate in the cytosol. 5-Formyltetrahydrofolate cyclo-ligase (ADP-forming) (EC 6.3.3.2), encoded by 1590_._611_._peg_._1715.
- NAD + 5-Methyltetrahydrofolate ⇌ NADH + H+ + 5-10-Methylenetetrahydrofolate in the cytosol. 5-methyltetrahydrofolate:NAD+ oxidoreductase (EC 1.5.1.20), encoded by 1590_._611_._peg_._628.

Genes: 1590_._611_._peg_._628, 1590_._611_._peg_._1685, 1590_._611_._peg_._1667, 1590_._611_._peg_._1668, 1590_._611_._peg_._133, 1590_._611_._peg_._1715, 1590_._611_._peg_._2768, 1590_._611_._peg_._217

Subsystem: One carbon pool by folate